Inorganic Sulfur Assimilation in Shigella dysenteriae M131649
Subsystem of Shigella dysenteriae M131649 SEED model (ModelSEED/ProjectNotebooks), a genome-scale metabolic model of Shigella dysenteriae M131649. It holds 6 reactions and 8 genes.

1. ATP:sulfate adenylyltransferase (rxn00379), EC 2.7.7.4
   ATP + Sulfate + H+ <-> PPi + APS  (cytosol)
   Genes: peg.3821 or peg.3822

2. ATP:adenylylsulfate 3'-phosphotransferase (rxn00361), EC 2.7.1.25
   ATP + APS <-> ADP + 3-phosphoadenylylsulfate  (cytosol)
   Genes: peg.3820

3. adenosine 3',5'-bisphosphate,sulfite:oxidized-thioredoxin oxidoreductase (rxn05239), EC 1.8.4.8
   3-phosphoadenylylsulfate + trdrd -> Adenosine 3-5-bisphosphate + Sulfite + trdox  (cytosol)
   Genes: peg.3739

4. Adenosine 3',5'-bisphosphate 3'(2')-phosphohydrolase (rxn00137), EC 3.1.3.7
   H2O + Adenosine 3-5-bisphosphate -> Phosphate + AMP + H+  (cytosol)
   Genes: peg.1926

5. hydrogen-sulfide:NADP+ oxidoreductase (rxn00623), EC 1.8.1.2
   3 NADPH + 4 H+ + Sulfite -> 3 H2O + 3 NADP + H2S  (cytosol)
   Genes: peg.3737 and peg.3738

6. Ferredoxin:NADP+ oxidoreductase (rxn05937), EC 1.18.1.2
   NADP + H+ + Reducedferredoxin <-> NADPH + Oxidizedferredoxin  (cytosol)
   Genes: peg.4794